One subsystem of ModelinRefCondition_mgdg183_9_12_15_c (bgoli/cbmpy-dev), a genome-scale metabolic model of an organism or community that the file does not name: 4 reactions.
The model file names no subsystems; reactions are grouped by the subsystem or pathway that their identifiers have in BiGG, VMH, KEGG or MetaCyc, so a group may be only a fragment of its pathway.

- NADH + 2 Cob(II)yrinate a,c diamide => H+ + NAD+ + 2 Cob(I)yrinate a,c diamide in the cytosol. cob(II)yrinic acid a,c-diamide reductase, no gene assigned.
- CTP + L-Cysteine + D-4'-Phosphopantothenate => H+ + Phosphate + CDP + N-((R)-4-Phosphopantothenoyl)-L-cysteine in the cytosol. phosphopantothenate-cysteine ligase (EC 6.3.2.5), no gene assigned.
- ATP + Adenosyl cobyrinate hexaamide, Adenosylcobyric acid + D-1-Aminopropan-2-ol O-phosphate => ADP + H+ + Adenosyl cobinamide phosphate + Phosphate in the cytosol. adenosylcobinamide-phosphate synthase (EC 6.3.1.10), no gene assigned.
- ATP + Adenosyl cobyrinate hexaamide, Adenosylcobyric acid + 1-Aminopropan-2-ol => ADP + H+ + Phosphate + Adenosyl cobinamide in the cytosol. adenosylcobinamide-phosphate synthase (EC 6.3.1.10), no gene assigned.

Subsystem: Vitamins and Cofactor Biosynthesis